BiGGr 562_50220: Metabolite Repair
Organism: Escherichia coli (genome 562.50220)
8 reactions and 2 genes.
The model file names no subsystems; reactions are grouped by the subsystem or pathway that their identifiers have in BiGG, VMH, KEGG or MetaCyc, so a group may be only a fragment of its pathway.

- ADP(3-) + (S)-NADPHX(4-) => adenosine 5'-monophosphate(2-) + hydron + NADPH(4-) + phosphate in the cytosol. NADPHX dehydratase, encoded by EKAEDLHP_01210.
- H2O + NADPH(4-) => (R)-NADPHX(4-) in the cytosol. NADPH hydratase, encoded by EKAEDLHP_03641.
- (R)-NADPHX(4-) <=> (S)-NADPHX(4-) in the cytosol. NADPHX epimerase, encoded by EKAEDLHP_01210.
- H2O + NADPH(4-) => (S)-NADPHX(4-) in the cytosol. NADPH hydratase, encoded by EKAEDLHP_03641.
- H2O + NADH(2-) => (R)-NADHX(2-) in the cytosol. NADH hydratase, encoded by EKAEDLHP_03641.
- (S)-NADHX(2-) <=> (R)-NADHX(2-) in the cytosol. NADHX epimerase, encoded by EKAEDLHP_01210.
- ADP(3-) + (S)-NADHX(2-) => adenosine 5'-monophosphate(2-) + hydron + NADH(2-) + phosphate in the cytosol. NADHX dehydratase, encoded by EKAEDLHP_01210.
- H2O + NADH(2-) => (S)-NADHX(2-) in the cytosol. NADH hydratase, encoded by EKAEDLHP_03641.

Genes: EKAEDLHP_01210, EKAEDLHP_03641